Organism: Saccharomyces cerevisiae S288C
Source: YMDB

## Proteins
Phosphatidylethanolamine N-methyltransferase (PEM1, YGR157W, P05374); Methylene-fatty-acyl-phospholipid synthase (OPI3, YJR073C, P05375)

## Metabolites
S-Adenosylhomocysteine; S-Adenosylmethionine; S-Adenosyl-L-methionine; hydron; PA(16:0/16:1(9Z)); PC(12:0/12:0); PE-NMe2(12:0/12:0); PE-NMe(12:0/12:0); PE(12:0/12:0)

## Reactions of these enzymes among the pathway's metabolites
1. PE(12:0/12:0) + S-Adenosyl-L-methionine => PE-NMe(12:0/12:0) + hydron + S-Adenosylhomocysteine; enzyme: Phosphatidylethanolamine N-methyltransferase (PEM1)
2. PE-NMe(12:0/12:0) + S-Adenosylmethionine => PE-NMe2(12:0/12:0) + S-Adenosylhomocysteine + Hydrogen Ion; enzyme: Methylene-fatty-acyl-phospholipid synthase (OPI3)
3. PE-NMe2(12:0/12:0) + S-Adenosylmethionine => S-Adenosylhomocysteine + Hydrogen Ion + PC(12:0/12:0); enzyme: Methylene-fatty-acyl-phospholipid synthase (OPI3)
4. PE(12:0/12:0) + S-Adenosylmethionine => PE-NMe(12:0/12:0) + Hydrogen Ion + S-Adenosylhomocysteine; enzyme: Phosphatidylethanolamine N-methyltransferase (PEM1)

Pathway: Phosphatidylcholine biosynthesis PC(12:0/12:0) (PW002804)